Path2Models BMID000000140720: Glycine, serine and threonine metabolism
Organism: Mycobacterium bovis (strain BCG / Pasteur 1173P2)
30 reactions and 59 genes.
The model assigns no subsystems; reactions are grouped by the KEGG pathway of their KEGG reaction, so a group may be only a fragment of its pathway. Arrows are two-way because the pipeline did not curate directions.

- H2O + L-cystathionine dizwitterion ⇌ homocysteine zwitterion + L-serine in the intracellular. L-serine hydro-lyase (adding homocysteine; L-cystathionine-forming) (EC 4.2.1.22), encoded by BCG_1135 or MetaCyc_GJW7_1155_MONOMER.
- homocysteine zwitterion + betaine ⇌ N,N-dimethylglycine zwitterion + L-methionine zwitterion in the intracellular. Trimethylaminoacetate:L-homosysteine S-methyltransferase (EC 2.1.1.5), encoded by BCG_1194c or BCG_2141c or BCG_2478.
- H2O + O-phospho-L-serine ⇌ L-serine + phosphate in the intracellular. O-phospho-L-serine phosphohydrolase (EC 3.1.3.2, 3.1.3.26, 3.1.3.3, 3.1.3.8), encoded by BCG_3066c or MetaCyc_GJW7_554_MONOMER or MetaCyc_GJW7_3107_MONOMER.
- (6R)-5,10-methylenetetrahydrofolate + H2O + glycine ⇌ L-serine + (6S)-5,6,7,8-tetrahydrofolate in the intracellular. 5,10-Methylenetetrahydrofolate:glycine hydroxymethyltransferase (EC 2.1.2.1), encoded by BCG_0101c or BCG_1153 or BCG_2227c or MetaCyc_GJW7_107_MONOMER or MetaCyc_GJW7_1173_MONOMER.
- NH4(+) + pyruvate ⇌ L-serine in the intracellular. L-serine ammonia-lyase (EC 4.2.1.13, 4.3.1.15, 4.3.1.17, 4.3.1.19), encoded by BCG_0100c or BCG_1611 or MetaCyc_GJW7_106_MONOMER.
- H(+) + CMP + 3-sn-phosphatidyl-L-serine ⇌ a CDP-diacylglycerol + L-serine in the intracellular. CDP-diacylglycerol:L-serine 3-phosphatidyltransferase (EC 2.7.8.8), encoded by BCG_0475c or MetaCyc_GJW7_481_MONOMER.
- H2O + D-glyceraldehyde 3-phosphate + L-tryptophan zwitterion ⇌ L-serine + (1S,2R)-1-C-(indol-3-yl)glycerol 3-phosphate(2-) in the intracellular. L-serine hydro-lyase [adding 1-C-(indol-3-yl)glycerol 3-phosphate; L-tryptophan and glyceraldehyde-3-phosphate-forming] (EC 4.2.1.20), encoded by BCG_1650 or BCG_1651 or MetaCyc_GJW7_1675_MONOMER or MetaCyc_GJW7_1676_MONOMER.
- H2O + L-cysteine zwitterion ⇌ H(+) + L-serine + hydrogen sulfide in the intracellular. L-serine hydro-lyase (adding hydrogen sulfide, L-cysteine-forming) (EC 4.2.1.22, 4.4.1.1), encoded by BCG_1135.
- L-serine + glyoxylate ⇌ glycine + 3-hydroxypyruvate in the intracellular. L-Serine:glyoxylate aminotransferase (EC 2.6.1.45), encoded by BCG_0101c or BCG_1153.
- H2O + glycine + dioxygen ⇌ NH4(+) + hydrogen peroxide + glyoxylate in the intracellular. glycine:oxygen oxidoreductase (deaminating) (EC 1.4.3.19, 1.4.3.3), encoded by BCG_1944c.
- H2O + 2 ferricytochrome c + glycine ⇌ 2 H(+) + NH4(+) + 2 ferrocytochrome c + glyoxylate in the intracellular. Glycine:ferricytochrome-c oxidoreductase (deaminating) (EC 1.4.2.1), encoded by BCG_1944c.
- 2-oxoglutarate + glycine ⇌ glyoxylate + L-glutamate in the intracellular. Glycine:2-oxoglutarate aminotransferase (EC 2.6.1.4, 2.6.1.44), encoded by BCG_1944c.
- 2-oxoglutarate + O-phospho-L-serine ⇌ 3-phospho-hydroxypyruvate + L-glutamate in the intracellular. 3-Phosphoserine:2-oxoglutarate aminotransferase (EC 2.6.1.52), encoded by BCG_0936c or MetaCyc_GJW7_951_MONOMER.
- H(+) + NADH(2-) + 3-phospho-hydroxypyruvate ⇌ 3-phospho-D-glycerate + NAD(+) in the intracellular. 3-Phospho-D-glycerate:NAD+ 2-oxidoreductase (EC 1.1.1.95), encoded by BCG_0778c or BCG_3017c or MetaCyc_GJW7_788_MONOMER or MetaCyc_GJW7_3059_MONOMER.
- 3-phospho-D-glycerate ⇌ 2-phospho-D-glycerate in the intracellular. 2-Phospho-D-glycerate 2,3-phosphomutase (EC 5.4.2.1, 5.4.2.4), encoded by BCG_0530 or BCG_2246c or BCG_2435c or BCG_3241 or BCG_3334 or BCG_3900c or MetaCyc_GJW7_3951_MONOMER or MetaCyc_GJW7_536_MONOMER or MetaCyc_GJW7_2466_MONOMER or MetaCyc_GJW7_3285_MONOMER or MetaCyc_GJW7_3378_MONOMER.
- H(+) + 2-phospho-D-glycerate + ADP ⇌ D-glycerate + ATP in the intracellular. ATP:(R)-glycerate 2-phosphotransferase (EC 2.7.1.165, 2.7.1.31), encoded by MetaCyc_GJW7_2248_MONOMER.
- H(+) + 3-phospho-D-glycerate + ADP ⇌ D-glycerate + ATP in the intracellular. ATP:(R)-glycerate 3-phosphotransferase (EC 2.7.1.31), encoded by BCG_2221c.
- H(+) + NADH(2-) + L-aspartate 4-semialdehyde ⇌ L-homoserine zwitterion + NAD(+) in the intracellular. L-Homoserine:NAD+ oxidoreductase (EC 1.1.1.3), encoded by BCG_1354.
- H(+) + O-phosphonato-L-homoserine(2-) + ADP ⇌ ATP + L-homoserine zwitterion in the intracellular. ATP:L-homoserine O-phosphotransferase (EC 2.7.1.39), encoded by BCG_1356 or MetaCyc_GJW7_1377_MONOMER.
- H(+) + L-aspartate 4-semialdehyde + NADPH ⇌ L-homoserine zwitterion + NADP(+) in the intracellular. L-homoserine:NADP+ oxidoreductase (EC 1.1.1.3), encoded by BCG_1354 or MetaCyc_GJW7_1375_MONOMER.
- H(+) + 4-phosphonato-L-aspartic acid(2-) + NADPH ⇌ L-aspartate 4-semialdehyde + NADP(+) + phosphate in the intracellular. L-Aspartate-4-semialdehyde:NADP+ oxidoreductase (phosphorylating) (EC 1.2.1.11), encoded by BCG_3768c or MetaCyc_GJW7_3814_MONOMER.
- H(+) + NADH(2-) + lipoylprotein ⇌ dihydrolipoylprotein + NAD(+) in the intracellular. dihydrolipoylprotein:NAD+ oxidoreductase (EC 1.8.1.4), encoded by BCG_0502 or BCG_0848c or BCG_3368c.
- NH4(+) + dihydrolipoylprotein + (6R)-5,10-methylenetetrahydrofolate ⇌ (6S)-5,6,7,8-tetrahydrofolate + S(8)-aminomethyldihydrolipoylprotein in the intracellular. S-aminomethyldihydrolipoylprotein:(6S)-tetrahydrofolate aminomethyltransferase (ammonia-forming) (EC 2.1.2.10), encoded by BCG_2227c or BCG_0101c or BCG_1153.
- CO(2) + S(8)-aminomethyldihydrolipoylprotein ⇌ glycine + lipoylprotein in the intracellular. glycine:lipoylprotein oxidoreductase (decarboxylating and acceptor-aminomethylating) (EC 1.4.4.2), encoded by BCG_1867.
- 2 H(+) + NADH(2-) + L-2-amino-3-oxobutanoate ⇌ L-threonine zwitterion + NAD(+) in the intracellular. L-threonine:NAD+ oxidoreductase (EC 1.1.1.103), encoded by MetaCyc_GJW7_2306_MONOMER.
- NH4(+) + 2-oxobutanoate ⇌ L-threonine zwitterion in the intracellular. L-threonine ammonia-lyase (2-oxobutanoate-forming) (EC 4.3.1.19), encoded by BCG_1611 or MetaCyc_GJW7_1636_MONOMER.
- O-phosphonato-L-homoserine(2-) + H2O ⇌ L-threonine zwitterion + phosphate in the intracellular. O-phospho-L-homoserine phosphate-lyase (adding water;L-threonine-forming) (EC 4.2.3.1, 4.2.99.2), encoded by BCG_1355 or MetaCyc_GJW7_1376_MONOMER.
- NH4(+) + hydrogen peroxide + methylglyoxal ⇌ ammonioacetone + H2O + dioxygen in the intracellular. aminoacetone:oxygen oxidoreductase(deaminating) (EC 1.4.3.21, 1.4.3.4), encoded by BCG_3194.
- H2O + L-cystathionine dizwitterion ⇌ NH4(+) + 2-oxobutanoate + L-cysteine zwitterion in the intracellular. L-cystathionine cysteine-lyase (deaminating; 2-oxobutanoate-forming) (EC 4.4.1.1), encoded by MetaCyc_GJW7_1155_MONOMER.
- ATP + L-aspartate(1-) ⇌ 4-phosphonato-L-aspartic acid(2-) + ADP in the intracellular. ATP:L-aspartate 4-phosphotransferase (EC 2.7.2.4), encoded by BCG_3769c or MetaCyc_GJW7_3815_MONOMER.

Genes: BCG_0530, BCG_2246c, BCG_2435c, BCG_3241, BCG_3334, BCG_3900c, MetaCyc_GJW7_3951_MONOMER, MetaCyc_GJW7_536_MONOMER, MetaCyc_GJW7_2466_MONOMER, MetaCyc_GJW7_3285_MONOMER, MetaCyc_GJW7_3378_MONOMER, BCG_2221c, BCG_0778c, BCG_3017c, MetaCyc_GJW7_788_MONOMER, MetaCyc_GJW7_3059_MONOMER, BCG_1135, MetaCyc_GJW7_1155_MONOMER, BCG_3769c, MetaCyc_GJW7_3815_MONOMER, BCG_0936c, MetaCyc_GJW7_951_MONOMER, BCG_3066c, MetaCyc_GJW7_554_MONOMER, MetaCyc_GJW7_3107_MONOMER, BCG_0101c, BCG_1153, BCG_2227c, MetaCyc_GJW7_107_MONOMER, MetaCyc_GJW7_1173_MONOMER, BCG_1611, MetaCyc_GJW7_1636_MONOMER, BCG_1944c, BCG_1355, MetaCyc_GJW7_1376_MONOMER, BCG_3768c, MetaCyc_GJW7_3814_MONOMER, BCG_0100c, MetaCyc_GJW7_106_MONOMER, BCG_1356, MetaCyc_GJW7_1377_MONOMER, BCG_1867, BCG_1354, MetaCyc_GJW7_1375_MONOMER, BCG_3194, BCG_0502, BCG_0848c, BCG_3368c, BCG_0475c, MetaCyc_GJW7_481_MONOMER, BCG_1650, BCG_1651, MetaCyc_GJW7_1675_MONOMER, MetaCyc_GJW7_1676_MONOMER, BCG_1194c, BCG_2141c, BCG_2478, MetaCyc_GJW7_2306_MONOMER, MetaCyc_GJW7_2248_MONOMER